One subsystem of Kluyvera_ascorbata_ATCC_33433 (opencobra/cobratoolbox), a genome-scale metabolic model of Kluyvera ascorbata ATCC 33433: 12 reactions and 26 genes.

- L-alanine ⇌ D-alanine in the cytosol. alanine racemase (EC 5.1.1.1), encoded by g.241367.CDS.3124 or g.241367.CDS.1692 or (g.241367.CDS.1126 or g.241367.CDS.2590).
- ATP + 2 D-alanine → H+ + phosphate + ADP + D-Alanyl-D-alanine in the cytosol. D-alanine--D-alanine ligase (EC 6.3.2.4), encoded by unknown gene.
- H2O + D-alanine + FAD → Ammonium + pyruvate + FADH2 in the cytosol. D-Amino acid dehydrogenase (EC 1.4.99.1), encoded by g.241367.CDS.1678.
- H2O + N-acetyl-L-aspartate(2-) → acetate + L-aspartate(1-) in the cytosol. N-Acetyl-L-aspartate amidohydrolase (EC 3.5.1.14, 3.5.1.15), encoded by g.241367.CDS.2328.
- ATP + L-aspartate(1-) + L-citrulline ⇌ H+ + AMP + Diphosphate + N(omega)-(L-Arginino)succinate in the cytosol. argininosuccinate synthase, reversible, encoded by g.241367.CDS.323.
- N(omega)-(L-Arginino)succinate ⇌ Fumarate + L-argininium(1+) in the cytosol. argininosuccinate lyase (EC 4.3.2.1), encoded by g.241367.CDS.3212.
- H2O + ATP + L-glutamine + L-aspartate(1-) → H+ + L-glutamate(1-) + AMP + Diphosphate + L-asparagine in the cytosol. asparagine synthase (glutamine-hydrolysing) (EC 6.3.5.4), encoded by g.241367.CDS.1523.
- Ammonium + ATP + L-aspartate(1-) ⇌ H+ + phosphate + ADP + L-asparagine in the cytosol. L Aspartate ammonia ligase ADP forming, encoded by g.241367.CDS.700.
- H2O + L-asparagine → Ammonium + L-aspartate(1-) in the cytosol. L-Asparagine amidohydrolase Alanine and aspartate metabolism / Cyanoamino acid metabolism / Nitrogen metabolism EC:3.5.1.1 EC:3.5.1.38, encoded by g.241367.CDS.2296 or g.241367.CDS.219.
- Ammonium + ATP + L-aspartate(1-) → H+ + AMP + Diphosphate + L-asparagine in the cytosol. asparagine synthetase (EC 6.3.1.1, 6.3.5.4), encoded by g.241367.CDS.1926.
- L-aspartate(1-) → Ammonium + Fumarate in the cytosol. L-aspartase (EC 4.3.1.1), encoded by g.241367.CDS.2025.
- 2-Oxoglutarate + L-aspartate(1-) ⇌ L-glutamate(1-) + Oxaloacetate in the cytosol. aspartate transaminase (EC 2.6.1.1), encoded by g.241367.CDS.4076 or g.241367.CDS.1102 or g.241367.CDS.4498 or g.241367.CDS.2224 or g.241367.CDS.1359 or g.241367.CDS.1005 or g.241367.CDS.2546 or g.241367.CDS.3173 or g.241367.CDS.19 or g.241367.CDS.109 or g.241367.CDS.681 or g.241367.CDS.4021.

Genes: g.241367.CDS.3124, g.241367.CDS.1692, g.241367.CDS.1126, g.241367.CDS.2590, g.241367.CDS.3212, g.241367.CDS.323, g.241367.CDS.1523, g.241367.CDS.1926, g.241367.CDS.700, g.241367.CDS.2025, g.241367.CDS.4076, g.241367.CDS.1102, g.241367.CDS.4498, g.241367.CDS.2224, g.241367.CDS.1359, g.241367.CDS.1005, g.241367.CDS.2546, g.241367.CDS.3173, g.241367.CDS.19, g.241367.CDS.109, g.241367.CDS.681, g.241367.CDS.4021, g.241367.CDS.1678, g.241367.CDS.2328, g.241367.CDS.2296, g.241367.CDS.219

Subsystem: Alanine and aspartate metabolism